One subsystem of MAG1 (Sahak212/metabolic_models), a genome-scale metabolic model of an organism or community that the file does not name: 56 reactions and 4 genes.

1. 2,5-dioxopentanoate:NADP+ 5-oxidoreductase, EC 1.2.1.3, 1.1.1.70
   H2O + NADP + 2,5-Dioxopentanoate ⇌ 2 H+ + 2-Oxoglutarate + NADPH  (cytosol)
   Genes: gnl_Prokka_MAG1_2_1930225_1931640

2. Acetaldehyde:NAD+ oxidoreductase, EC 1.2.1.3, 1.1.1.70
   H2O + NAD + Acetaldehyde → 2 H+ + NADH + Acetate  (cytosol)
   Genes: gnl_Prokka_MAG1_2_1930225_1931640

3. 3-aminopropanal:NAD+ oxidoreductase, EC 1.2.1.3, 1.1.1.70
   2 H+ + NADH + beta-Alanine ⇌ H2O + NAD + 3-Aminopropanal  (cytosol)
   Genes: gnl_Prokka_MAG1_2_1930225_1931640

4. Butanoate:CoA ligase (AMP-forming), EC 6.2.1.2, 6.2.1.3
   ATP + CoA + Butyrate → H+ + AMP + PPi + Butyryl-CoA  (cytosol)
   Genes: gnl_Prokka_MAG1_2_134126_135658 or gnl_Prokka_MAG1_2_452931_451399 or gnl_Prokka_MAG1_2_1581717_1583207

5. Palmitate:CoA ligase (AMP-forming), EC 6.2.1.2, 6.2.1.3
   ATP + CoA + Palmitate → H+ + AMP + PPi + Palmitoyl-CoA  (cytosol)
   Genes: gnl_Prokka_MAG1_2_134126_135658 or gnl_Prokka_MAG1_2_452931_451399 or gnl_Prokka_MAG1_2_1581717_1583207

6. D-Glyceraldehyde:NAD+ oxidoreductase, EC 1.2.1.3, 1.1.1.70
   H2O + NAD + D-Glyceraldehyde → 2 H+ + NADH + Glycerate  (cytosol)
   Genes: gnl_Prokka_MAG1_2_1930225_1931640

7. 4-Aminobutyraldehyde:NAD+ oxidoreductase, EC 1.2.1.3, 1.1.1.70
   H2O + NADP + 4-Aminobutanal → 2 H+ + NADPH + GABA  (cytosol)
   Genes: gnl_Prokka_MAG1_2_1930225_1931640

8. 4-aminobutanal:NAD+ 1-oxidoreductase, EC 1.2.1.3, 1.1.1.70
   H2O + NAD + 4-Aminobutanal → 2 H+ + NADH + GABA  (cytosol)
   Genes: gnl_Prokka_MAG1_2_1930225_1931640

9. Indole-3-acetaldehyde:NAD+ oxidoreductase, EC 1.2.1.3, 1.1.1.70
   H2O + NAD + Indoleacetaldehyde ⇌ 2 H+ + NADH + Indoleacetate  (cytosol)
   Genes: gnl_Prokka_MAG1_2_1930225_1931640

10. 2-Propyn-1-al:NAD+ oxidoreductase, EC 1.2.1.3, 1.1.1.70
   H2O + NAD + 2-Propyn-1-al ⇌ 2 H+ + NADH + Propynoate  (cytosol)
   Genes: gnl_Prokka_MAG1_2_1930225_1931640

11. D-Glucuronolactone:NAD+ oxidoreductase, EC 1.2.1.3, 1.1.1.70
   2 H2O + NAD + Glucurone → 3 H+ + NADH + D-Glucarate  (cytosol)
   Genes: gnl_Prokka_MAG1_2_1930225_1931640

12. 4-Trimethylammoniobutanal:NAD+ 1-oxidoreductase, EC 1.2.1.3, 1.1.1.70
   H2O + NAD + 4-Trimethylammoniobutanal ⇌ 2 H+ + NADH + gamma-butyrobetaine  (cytosol)
   Genes: gnl_Prokka_MAG1_2_1930225_1931640

13. 3,4-Dihydroxyphenylacetaldehyde:NAD+ oxidoreductase, EC 1.2.1.3, 1.1.1.70
   H2O + NAD + Protocatechuatealdehyde ⇌ 2 H+ + NADH + Homoprotocatechuate  (cytosol)
   Genes: gnl_Prokka_MAG1_2_1930225_1931640

14. (S)-Methylmalonate semialdehyde:NAD+ oxidoreductase, EC 1.2.1.3, 1.1.1.70
   H2O + NAD + 3-Oxo-2-methylpropanoate ⇌ 2 H+ + NADH + Methylmalonate  (cytosol)
   Genes: gnl_Prokka_MAG1_2_1930225_1931640

15. Imidazole acetaldehyde:NAD+ oxidoreductase, EC 1.2.1.3, 1.1.1.70
   H2O + NAD + Imidazole acetaldehyde ⇌ 2 H+ + NADH + 4-Imidazoleacetate  (cytosol)
   Genes: gnl_Prokka_MAG1_2_1930225_1931640

16. 3alpha,7alpha-Dihydroxy-5beta-cholestan-26-al:NAD+ oxidoreductase, EC 1.2.1.3, 1.1.1.70
   H2O + NAD + 3alpha,7alpha-Dihydroxy-5beta-cholestan-26-al ⇌ 2 H+ + NADH + 3alpha,7alpha-Dihydroxy-5beta-cholestanate  (cytosol)
   Genes: gnl_Prokka_MAG1_2_1930225_1931640

17. 3,4-Dihydroxymandelaldehyde:NAD+ oxidoreductase, EC 1.2.1.3, 1.1.1.70
   H2O + NAD + 3,4-Dihydroxymandelaldehyde ⇌ 2 H+ + NADH + Dihydroxymandelic acid  (cytosol)
   Genes: gnl_Prokka_MAG1_2_1930225_1931640

18. 3-Methoxy-4-hydroxyphenylglycolaldehyde:NAD+ oxidoreductase, EC 1.2.1.3, 1.1.1.70
   H2O + NAD + 3-Methoxy-4-hydroxyphenylglycolaldehyde ⇌ 2 H+ + NADH + Vanillylmandelic acid  (cytosol)
   Genes: gnl_Prokka_MAG1_2_1930225_1931640

19. 5-Hydroxyindoleacetaldehyde:NAD+ oxidoreductase, EC 1.2.1.3, 1.1.1.70
   H2O + NAD + 5-Hydroxyindoleacetaldehyde ⇌ 2 H+ + NADH + 5-Hydroxyindoleacetate  (cytosol)
   Genes: gnl_Prokka_MAG1_2_1930225_1931640

20. N4-Acetylaminobutanal:NAD+ oxidoreductase, EC 1.2.1.3, 1.1.1.70
   H2O + NAD + N4-Acetylaminobutanal ⇌ 2 H+ + NADH + 4-Acetamidobutanoate  (cytosol)
   Genes: gnl_Prokka_MAG1_2_1930225_1931640

21. Chloroacetaldehyde:NAD+ oxidoreductase, EC 1.2.1.3, 1.1.1.70
   H2O + NAD + 2-Chloroethanal ⇌ 2 H+ + NADH + Chloroacetic acid  (cytosol)
   Genes: gnl_Prokka_MAG1_2_1930225_1931640

22. Aldehyde:NAD+ oxidoreductase, EC 1.2.1.3, 1.1.1.70
   H2O + NAD + Perillaldehyde ⇌ 2 H+ + NADH + Perillic acid  (cytosol)
   Genes: gnl_Prokka_MAG1_2_1930225_1931640

23. FACOAL140(ISO), EC 6.2.1.2, 6.2.1.3
   ATP + CoA + fa1 → AMP + PPi + fa1coa  (cytosol)
   Genes: gnl_Prokka_MAG1_2_134126_135658 or gnl_Prokka_MAG1_2_452931_451399 or gnl_Prokka_MAG1_2_1581717_1583207

24. FACOAL150(anteiso), EC 6.2.1.2, 6.2.1.3
   ATP + CoA + fa4 → AMP + PPi + fa4coa  (cytosol)
   Genes: gnl_Prokka_MAG1_2_134126_135658 or gnl_Prokka_MAG1_2_452931_451399 or gnl_Prokka_MAG1_2_1581717_1583207

25. FACOAL150(ISO), EC 6.2.1.2, 6.2.1.3
   ATP + CoA + fa3 → AMP + PPi + fa3coa  (cytosol)
   Genes: gnl_Prokka_MAG1_2_134126_135658 or gnl_Prokka_MAG1_2_452931_451399 or gnl_Prokka_MAG1_2_1581717_1583207

26. FACOAL160(ISO), EC 6.2.1.2, 6.2.1.3
   ATP + CoA + fa6 → AMP + PPi + fa6coa  (cytosol)
   Genes: gnl_Prokka_MAG1_2_134126_135658 or gnl_Prokka_MAG1_2_452931_451399 or gnl_Prokka_MAG1_2_1581717_1583207

27. FACOAL170(anteiso), EC 6.2.1.2, 6.2.1.3
   ATP + CoA + fa12 → AMP + PPi + fa12coa  (cytosol)
   Genes: gnl_Prokka_MAG1_2_134126_135658 or gnl_Prokka_MAG1_2_452931_451399 or gnl_Prokka_MAG1_2_1581717_1583207

28. FACOAL170(ISO), EC 6.2.1.2, 6.2.1.3
   ATP + CoA + fa11 → AMP + PPi + fa11coa  (cytosol)
   Genes: gnl_Prokka_MAG1_2_134126_135658 or gnl_Prokka_MAG1_2_452931_451399 or gnl_Prokka_MAG1_2_1581717_1583207

29. acyl-coenzyme A ligase, EC 6.2.1.2, 6.2.1.3
   ATP + CoA + Myristic acid → H+ + AMP + PPi + Myristoyl-CoA  (cytosol)
   Genes: gnl_Prokka_MAG1_2_134126_135658 or gnl_Prokka_MAG1_2_452931_451399 or gnl_Prokka_MAG1_2_1581717_1583207

30. fatty-acid-CoA ligase (decanoate transport via vectoral Co-A coupling), EC 6.2.1.2, 6.2.1.3
   ATP [cytosol] + CoA [cytosol] + H+ [extracellular space] + Decanoate [extracellular space] → 2 H+ [cytosol] + AMP [cytosol] + PPi [cytosol] + Decanoyl-CoA [cytosol]
   Genes: gnl_Prokka_MAG1_2_134126_135658 or gnl_Prokka_MAG1_2_452931_451399 or gnl_Prokka_MAG1_2_1581717_1583207

31. fatty-acid-CoA ligase (dodecanoate transport via vectoral Co-A coupling), EC 6.2.1.2, 6.2.1.3
   ATP [cytosol] + CoA [cytosol] + H+ [extracellular space] + ddca [extracellular space] → 2 H+ [cytosol] + AMP [cytosol] + PPi [cytosol] + Lauroyl-CoA [cytosol]
   Genes: gnl_Prokka_MAG1_2_134126_135658 or gnl_Prokka_MAG1_2_452931_451399 or gnl_Prokka_MAG1_2_1581717_1583207

32. fatty-acid-CoA ligase (tetradecanoate transport via vectoral Co-A coupling), EC 6.2.1.2, 6.2.1.3
   ATP [cytosol] + CoA [cytosol] + H+ [extracellular space] + Myristic acid [extracellular space] → 2 H+ [cytosol] + AMP [cytosol] + PPi [cytosol] + Myristoyl-CoA [cytosol]
   Genes: gnl_Prokka_MAG1_2_134126_135658 or gnl_Prokka_MAG1_2_452931_451399 or gnl_Prokka_MAG1_2_1581717_1583207

33. fatty-acid-CoA ligase (tetradecenoate transport via vectoral Co-A coupling), EC 6.2.1.2, 6.2.1.3
   ATP [cytosol] + CoA [cytosol] + H+ [extracellular space] + tetradecenoate [extracellular space] → H+ [cytosol] + AMP [cytosol] + PPi [cytosol] + Tetradecenoyl-CoA [cytosol]
   Genes: gnl_Prokka_MAG1_2_134126_135658 or gnl_Prokka_MAG1_2_452931_451399 or gnl_Prokka_MAG1_2_1581717_1583207

34. fatty-acid-CoA ligase (hexadecanoate transport via vectoral Co-A coupling), EC 6.2.1.2, 6.2.1.3
   ATP [cytosol] + CoA [cytosol] + H+ [extracellular space] + Palmitate [extracellular space] → 2 H+ [cytosol] + AMP [cytosol] + PPi [cytosol] + Palmitoyl-CoA [cytosol]
   Genes: gnl_Prokka_MAG1_2_134126_135658 or gnl_Prokka_MAG1_2_452931_451399 or gnl_Prokka_MAG1_2_1581717_1583207

35. fatty-acid-CoA ligase (hexadecenoate transport via vectoral Co-A coupling), EC 6.2.1.2, 6.2.1.3
   ATP [cytosol] + CoA [cytosol] + H+ [extracellular space] + hexadecenoate [extracellular space] → H+ [cytosol] + AMP [cytosol] + PPi [cytosol] + Hexadecenoyl-CoA [cytosol]
   Genes: gnl_Prokka_MAG1_2_134126_135658 or gnl_Prokka_MAG1_2_452931_451399 or gnl_Prokka_MAG1_2_1581717_1583207

36. fatty-acid-CoA ligase (octadecanoate transport via vectoral Co-A coupling), EC 6.2.1.2, 6.2.1.3
   ATP [cytosol] + CoA [cytosol] + H+ [extracellular space] + ocdca [extracellular space] → 2 H+ [cytosol] + AMP [cytosol] + PPi [cytosol] + strcoa [cytosol]
   Genes: gnl_Prokka_MAG1_2_134126_135658 or gnl_Prokka_MAG1_2_452931_451399 or gnl_Prokka_MAG1_2_1581717_1583207

37. fatty-acid-CoA ligase (octadecenoate transport via vectoral Co-A coupling), EC 6.2.1.2, 6.2.1.3
   ATP [cytosol] + CoA [cytosol] + H+ [extracellular space] + octadecenoate [extracellular space] → H+ [cytosol] + AMP [cytosol] + PPi [cytosol] + Octadecenoyl-CoA [cytosol]
   Genes: gnl_Prokka_MAG1_2_134126_135658 or gnl_Prokka_MAG1_2_452931_451399 or gnl_Prokka_MAG1_2_1581717_1583207

38. fatty-acid-CoA ligase (hexanoate transport via vectoral Co-A coupling), EC 6.2.1.2, 6.2.1.3
   ATP [cytosol] + CoA [cytosol] + H+ [extracellular space] + Hexanoate [extracellular space] → 2 H+ [cytosol] + AMP [cytosol] + PPi [cytosol] + Hexanoyl-CoA [cytosol]
   Genes: gnl_Prokka_MAG1_2_134126_135658 or gnl_Prokka_MAG1_2_452931_451399 or gnl_Prokka_MAG1_2_1581717_1583207

39. fatty-acid-CoA ligase (octanoate transport via vectoral Co-A coupling), EC 6.2.1.2, 6.2.1.3
   ATP [cytosol] + CoA [cytosol] + H+ [extracellular space] + octanoate [extracellular space] → 2 H+ [cytosol] + AMP [cytosol] + PPi [cytosol] + Octanoyl-CoA [cytosol]
   Genes: gnl_Prokka_MAG1_2_134126_135658 or gnl_Prokka_MAG1_2_452931_451399 or gnl_Prokka_MAG1_2_1581717_1583207

40. fatty-acid--CoA ligase (octadecynoate), EC 6.2.1.2, 6.2.1.3
   ATP + CoA + octadecynoate → AMP + PPi + Octadecynoyl-CoA  (cytosol)
   Genes: gnl_Prokka_MAG1_2_134126_135658 or gnl_Prokka_MAG1_2_452931_451399 or gnl_Prokka_MAG1_2_1581717_1583207

41. acyl-coenzyme A ligase, EC 6.2.1.2, 6.2.1.3
   ATP + CoA + ocdca → H+ + AMP + PPi + strcoa  (cytosol)
   Genes: gnl_Prokka_MAG1_2_134126_135658 or gnl_Prokka_MAG1_2_452931_451399 or gnl_Prokka_MAG1_2_1581717_1583207

42. acyl-coenzyme A ligase, EC 6.2.1.2, 6.2.1.3
   ATP + CoA + ddca → H+ + AMP + PPi + Lauroyl-CoA  (cytosol)
   Genes: gnl_Prokka_MAG1_2_134126_135658 or gnl_Prokka_MAG1_2_452931_451399 or gnl_Prokka_MAG1_2_1581717_1583207

43. fatty-acid--CoA ligase (decanoate), peroxisomal, EC 6.2.1.2, 6.2.1.3
   ATP + CoA + Decanoate → H+ + AMP + PPi + Decanoyl-CoA  (cytosol)
   Genes: gnl_Prokka_MAG1_2_134126_135658 or gnl_Prokka_MAG1_2_452931_451399 or gnl_Prokka_MAG1_2_1581717_1583207

44. 1-octanal dehydrogenase (NAD+), EC 1.2.1.3, 1.1.1.70
   H2O + NAD + octanal ⇌ 2 H+ + NADH + octanoate  (cytosol)
   Genes: gnl_Prokka_MAG1_2_1930225_1931640

45. octanoyl-CoA ligase, EC 6.2.1.2, 6.2.1.3
   ATP + CoA + octanoate → H+ + AMP + PPi + Octanoyl-CoA  (cytosol)
   Genes: gnl_Prokka_MAG1_2_134126_135658 or gnl_Prokka_MAG1_2_452931_451399 or gnl_Prokka_MAG1_2_1581717_1583207

46. fatty aldehyde dehydrogenase, EC 1.2.1.3, 1.1.1.70
   H2O + NAD + 1-Octanal ⇌ 2 H+ + NADH + octanoate  (cytosol)
   Genes: gnl_Prokka_MAG1_2_1930225_1931640

47. fatty-acid--CoA ligase (Iso-C16:1), EC 6.2.1.2, 6.2.1.3
   ATP + CoA + Fatty acid (Iso-C16:1) ⇌ H+ + AMP + PPi + Iso-C16:1 CoA  (cytosol)
   Genes: gnl_Prokka_MAG1_2_134126_135658 or gnl_Prokka_MAG1_2_452931_451399 or gnl_Prokka_MAG1_2_1581717_1583207

48. fatty-acid--CoA ligase (anteiso-C17:1), EC 6.2.1.2, 6.2.1.3
   ATP + CoA + Fatty acid (Anteiso-C17:1) ⇌ H+ + AMP + PPi + Anteiso-C17:1 CoA  (cytosol)
   Genes: gnl_Prokka_MAG1_2_134126_135658 or gnl_Prokka_MAG1_2_452931_451399 or gnl_Prokka_MAG1_2_1581717_1583207

49. fatty-acid--CoA ligase (Iso-C17:1), EC 6.2.1.2, 6.2.1.3
   ATP + CoA + Fatty acid (Iso-C17:1) ⇌ H+ + AMP + PPi + Iso-C17:1 CoA  (cytosol)
   Genes: gnl_Prokka_MAG1_2_134126_135658 or gnl_Prokka_MAG1_2_452931_451399 or gnl_Prokka_MAG1_2_1581717_1583207

50. fatty-acid--CoA ligase (Iso-C14:0), EC 6.2.1.2, 6.2.1.3
   ATP + CoA + fa1 → AMP + PPi + Iso-C14:0 CoA  (cytosol)
   Genes: gnl_Prokka_MAG1_2_134126_135658 or gnl_Prokka_MAG1_2_452931_451399 or gnl_Prokka_MAG1_2_1581717_1583207

51. fatty-acid--CoA ligase (anteiso-C15:0), EC 6.2.1.2, 6.2.1.3
   ATP + CoA + fa4 → AMP + PPi + Anteiso-C15:0 CoA  (cytosol)
   Genes: gnl_Prokka_MAG1_2_134126_135658 or gnl_Prokka_MAG1_2_452931_451399 or gnl_Prokka_MAG1_2_1581717_1583207

52. fatty-acid--CoA ligase (Iso-C15:0), EC 6.2.1.2, 6.2.1.3
   ATP + CoA + fa3 → AMP + PPi + Iso-C15:0 CoA  (cytosol)
   Genes: gnl_Prokka_MAG1_2_134126_135658 or gnl_Prokka_MAG1_2_452931_451399 or gnl_Prokka_MAG1_2_1581717_1583207

53. fatty-acid--CoA ligase (Iso-C16:0), EC 6.2.1.2, 6.2.1.3
   ATP + CoA + fa6 → AMP + PPi + Iso-C16:0 CoA  (cytosol)
   Genes: gnl_Prokka_MAG1_2_134126_135658 or gnl_Prokka_MAG1_2_452931_451399 or gnl_Prokka_MAG1_2_1581717_1583207

54. fatty-acid--CoA ligase (Iso-C17:0), EC 6.2.1.2, 6.2.1.3
   ATP + CoA + fa11 → AMP + PPi + Iso-C17:0 CoA  (cytosol)
   Genes: gnl_Prokka_MAG1_2_134126_135658 or gnl_Prokka_MAG1_2_452931_451399 or gnl_Prokka_MAG1_2_1581717_1583207

55. acyl coa transferase (c18:1(c9)), EC 6.2.1.2, 6.2.1.3
   ATP + CoA + Oleate → H+ + AMP + PPi + cis-octadec-9-enoyl-coa  (cytosol)
   Genes: gnl_Prokka_MAG1_2_134126_135658 or gnl_Prokka_MAG1_2_452931_451399 or gnl_Prokka_MAG1_2_1581717_1583207

56. 3-Butyn-1-al:NAD+ oxidoreductase, EC 1.2.1.3, 1.1.1.70
   H2O + NAD + 3-Butyn-1-al ⇌ 2 H+ + NADH + 3-Butynoate  (cytosol)
   Genes: gnl_Prokka_MAG1_2_1930225_1931640

Subsystem: fatty acid alpha-oxidation II